# Biosynthesis of secondary metabolites - Mycobacterium canettii CIPT 140070008 (part 1 of 3)
KEGG pathway mcv01110
Organism: Mycobacterium canettii CIPT 140070008 (Prokaryotes > Bacteria > Actinomycetota > Mycobacterium)
Genes are placed on KEGG's reference pathway by orthology. The organism may not use every step.
Class: Pathway map

Valine/isoleucine biosynthesis, pyruvate => valine / 2-oxobutanoate => isoleucine (module M00019, complete in this genome)
1. Pyruvate <=> (S)-2-Acetolactate. (S)-2-Acetolactate + CO2 <=> 2 Pyruvate (R00226, EC 2.2.1.6). Catalysed by acetolactate synthase I/II/III large subunit: ilvB (BN43_40716), BN43_70137, ilvX (BN43_90003); acetolactate synthase I/III small subunit: ilvH (BN43_40715).
2. (S)-2-Acetolactate <=> 3-Hydroxy-3-methyl-2-oxobutanoic acid (R05071, EC 1.1.1.86). Catalysed by ketol-acid reductoisomerase: ilvC (BN43_40714).
3. 3-Hydroxy-3-methyl-2-oxobutanoic acid <=> (R)-2,3-Dihydroxy-3-methylbutanoate. (R)-2,3-Dihydroxy-3-methylbutanoate + NADP+ <=> 3-Hydroxy-3-methyl-2-oxobutanoic acid + NADPH + H+ (R04440, EC 1.1.1.86). Catalysed by ketol-acid reductoisomerase: ilvC.
* Alternative to steps 2-3: (S)-2-Acetolactate => (R)-2,3-Dihydroxy-3-methylbutanoate. (R)-2,3-Dihydroxy-3-methylbutanoate + NADP+ <=> (S)-2-Acetolactate + NADPH + H+ (R04439, EC 1.1.1.86). Catalysed by ketol-acid reductoisomerase: ilvC.
4. (R)-2,3-Dihydroxy-3-methylbutanoate <=> 3-Methyl-2-oxobutanoic acid. (R)-2,3-Dihydroxy-3-methylbutanoate <=> 3-Methyl-2-oxobutanoic acid + H2O (R04441, EC 4.2.1.9). Catalysed by dihydroxy-acid dehydratase: ilvD (BN43_10215).
5. 3-Methyl-2-oxobutanoic acid <=> L-Valine. L-Valine + 2-Oxoglutarate <=> 3-Methyl-2-oxobutanoic acid + L-Glutamate (R01214, EC 2.6.1.42). Catalysed by branched-chain amino acid aminotransferase: ilvE (BN43_31444).
6. New starting compound: 2-Oxobutanoate <=> (S)-2-Aceto-2-hydroxybutanoate. Pyruvate + 2-Oxobutanoate <=> (S)-2-Aceto-2-hydroxybutanoate + CO2 (R08648, EC 2.2.1.6). Catalysed by acetolactate synthase I/II/III large subunit: ilvB, BN43_70137, ilvX; acetolactate synthase I/III small subunit: ilvH.
7. (S)-2-Aceto-2-hydroxybutanoate <=> (R)-3-Hydroxy-3-methyl-2-oxopentanoate (R05069, EC 1.1.1.86). Catalysed by ketol-acid reductoisomerase: ilvC.
8. (R)-3-Hydroxy-3-methyl-2-oxopentanoate <=> (R)-2,3-Dihydroxy-3-methylpentanoate. (R)-2,3-Dihydroxy-3-methylpentanoate + NADP+ <=> (R)-3-Hydroxy-3-methyl-2-oxopentanoate + NADPH + H+ (R05068, EC 1.1.1.86). Catalysed by ketol-acid reductoisomerase: ilvC.
9. (R)-2,3-Dihydroxy-3-methylpentanoate <=> (S)-3-Methyl-2-oxopentanoic acid. (R)-2,3-Dihydroxy-3-methylpentanoate <=> (S)-3-Methyl-2-oxopentanoic acid + H2O (R05070, EC 4.2.1.9). Catalysed by dihydroxy-acid dehydratase: ilvD.
10. (S)-3-Methyl-2-oxopentanoic acid <=> L-Isoleucine. L-Isoleucine + 2-Oxoglutarate <=> (S)-3-Methyl-2-oxopentanoic acid + L-Glutamate (R02199, EC 2.6.1.42). Catalysed by branched-chain amino acid aminotransferase: ilvE.

Histidine biosynthesis, PRPP => histidine (module M00026, complete in this genome)
1. 5-Phospho-alpha-D-ribose 1-diphosphate <=> 1-(5-Phospho-D-ribosyl)-ATP. 1-(5-Phospho-D-ribosyl)-ATP + Diphosphate <=> ATP + 5-Phospho-alpha-D-ribose 1-diphosphate (R01071, EC 2.4.2.17). Catalysed by ATP phosphoribosyltransferase: hisG (BN43_31337).
2. 1-(5-Phospho-D-ribosyl)-ATP <=> Phosphoribosyl-AMP. 1-(5-Phospho-D-ribosyl)-ATP + H2O <=> Phosphoribosyl-AMP + Diphosphate (R04035, EC 3.6.1.31). Catalysed by phosphoribosyl-ATP pyrophosphohydrolase: hisE (BN43_31338).
3. Phosphoribosyl-AMP <=> 5-(5-Phospho-D-ribosylaminoformimino)-1-(5-phosphoribosyl)-imidazole-4-carboxamide. Phosphoribosyl-AMP + H2O <=> 5-(5-Phospho-D-ribosylaminoformimino)-1-(5-phosphoribosyl)-imidazole-4-carboxamide (R04037, EC 3.5.4.19). Catalysed by phosphoribosyl-AMP cyclohydrolase: hisI (BN43_30721).
4. 5-(5-Phospho-D-ribosylaminoformimino)-1-(5-phosphoribosyl)-imidazole-4-carboxamide <=> N-(5'-Phospho-D-1'-ribulosylformimino)-5-amino-1-(5''-phospho-D-ribosyl)-4-imidazolecarboxamide (R04640, EC 5.3.1.16). Catalysed by phosphoribosyl isomerase A: hisA (BN43_30718).
5. N-(5'-Phospho-D-1'-ribulosylformimino)-5-amino-1-(5''-phospho-D-ribosyl)-4-imidazolecarboxamide <=> D-erythro-1-(Imidazol-4-yl)glycerol 3-phosphate. N-(5'-Phospho-D-1'-ribulosylformimino)-5-amino-1-(5''-phospho-D-ribosyl)-4-imidazolecarboxamide + L-Glutamine <=> D-erythro-1-(Imidazol-4-yl)glycerol 3-phosphate + 1-(5'-Phosphoribosyl)-5-amino-4-imidazolecarboxamide + L-Glutamate (R04558, EC 4.3.2.10). Catalysed by imidazole glycerol-phosphate synthase subunit HisF: hisF (BN43_30720); imidazole glycerol-phosphate synthase subunit HisH: hisH (BN43_30717).
6. D-erythro-1-(Imidazol-4-yl)glycerol 3-phosphate <=> 3-(Imidazol-4-yl)-2-oxopropyl phosphate. D-erythro-1-(Imidazol-4-yl)glycerol 3-phosphate <=> 3-(Imidazol-4-yl)-2-oxopropyl phosphate + H2O (R03457, EC 4.2.1.19). Catalysed by imidazoleglycerol-phosphate dehydratase: hisB (BN43_30716).
7. 3-(Imidazol-4-yl)-2-oxopropyl phosphate <=> L-Histidinol phosphate. L-Histidinol phosphate + 2-Oxoglutarate <=> 3-(Imidazol-4-yl)-2-oxopropyl phosphate + L-Glutamate (R03243, EC 2.6.1.9). Catalysed by histidinol-phosphate aminotransferase: hisC (BN43_30715), cobC (BN43_31470), pat (BN43_90283).
8. L-Histidinol phosphate <=> L-Histidinol. L-Histidinol phosphate + H2O <=> L-Histidinol + Orthophosphate (R03013, EC 3.1.3.15). Catalysed by histidinol-phosphatase: BN43_60123.
9. L-Histidinol <=> L-Histidinal. L-Histidinol + NAD+ <=> L-Histidinal + NADH + H+ (R03012, EC 1.1.1.23). Catalysed by histidinol dehydrogenase: hisD (BN43_30714).
10. L-Histidinal <=> L-Histidine. L-Histidinal + H2O + NAD+ <=> L-Histidine + NADH + H+ (R01163, EC 1.1.1.23). Catalysed by histidinol dehydrogenase: hisD.

C5 isoprenoid biosynthesis, non-mevalonate pathway (module M00096, complete in this genome)
1. D-Glyceraldehyde 3-phosphate + Pyruvate <=> 1-Deoxy-D-xylulose 5-phosphate. Pyruvate + D-Glyceraldehyde 3-phosphate <=> 1-Deoxy-D-xylulose 5-phosphate + CO2 (R05636, EC 2.2.1.7). Catalysed by 1-deoxy-D-xylulose-5-phosphate synthase: dxs (BN43_40354), dxs (BN43_70035).
2. 1-Deoxy-D-xylulose 5-phosphate <=> 2-C-Methyl-D-erythritol 4-phosphate. 2-C-Methyl-D-erythritol 4-phosphate + NADP+ <=> 1-Deoxy-D-xylulose 5-phosphate + NADPH + H+ (R05688, EC 1.1.1.267). Catalysed by 1-deoxy-D-xylulose-5-phosphate reductoisomerase: dxr (BN43_40569).
3. 2-C-Methyl-D-erythritol 4-phosphate <=> 4-(Cytidine 5'-diphospho)-2-C-methyl-D-erythritol. 2-C-Methyl-D-erythritol 4-phosphate + CTP <=> 4-(Cytidine 5'-diphospho)-2-C-methyl-D-erythritol + Diphosphate (R05633, EC 2.7.7.60). Catalysed by 2-C-methyl-D-erythritol 4-phosphate cytidylyltransferase: ispD (BN43_90084).
4. 4-(Cytidine 5'-diphospho)-2-C-methyl-D-erythritol <=> 2-Phospho-4-(cytidine 5'-diphospho)-2-C-methyl-D-erythritol. 4-(Cytidine 5'-diphospho)-2-C-methyl-D-erythritol + ATP <=> 2-Phospho-4-(cytidine 5'-diphospho)-2-C-methyl-D-erythritol + ADP (R05634, EC 2.7.1.148). Catalysed by 4-diphosphocytidyl-2-C-methyl-D-erythritol kinase: ispE (BN43_30037).
5. 2-Phospho-4-(cytidine 5'-diphospho)-2-C-methyl-D-erythritol <=> 2-C-Methyl-D-erythritol 2,4-cyclodiphosphate. 2-Phospho-4-(cytidine 5'-diphospho)-2-C-methyl-D-erythritol <=> 2-C-Methyl-D-erythritol 2,4-cyclodiphosphate + CMP (R05637, EC 4.6.1.12). Catalysed by 2-C-methyl-D-erythritol 2,4-cyclodiphosphate synthase: ispF (BN43_90083).
6. 2-C-Methyl-D-erythritol 2,4-cyclodiphosphate <=> 1-Hydroxy-2-methyl-2-butenyl 4-diphosphate. 2-C-Methyl-D-erythritol 2,4-cyclodiphosphate + 2 Reduced ferredoxin <=> 1-Hydroxy-2-methyl-2-butenyl 4-diphosphate + H2O + 2 Oxidized ferredoxin (R08689, EC 1.17.7.1). Catalysed by (E)-4-hydroxy-3-methylbut-2-enyl-diphosphate synthase: gcpE (BN43_40567). Alternatively: 1-Hydroxy-2-methyl-2-butenyl 4-diphosphate + H2O + Oxidized flavodoxin <=> 2-C-Methyl-D-erythritol 2,4-cyclodiphosphate + Reduced flavodoxin (R10859, EC 1.17.7.3). Catalysed by (E)-4-hydroxy-3-methylbut-2-enyl-diphosphate synthase: gcpE.
7. 1-Hydroxy-2-methyl-2-butenyl 4-diphosphate <=> Isopentenyl diphosphate. 1-Hydroxy-2-methyl-2-butenyl 4-diphosphate + 2 Reduced ferredoxin + 2 H+ <=> Isopentenyl diphosphate + 2 Oxidized ferredoxin + H2O (R05884, EC 1.17.7.4). Catalysed by 4-hydroxy-3-methylbut-2-en-1-yl diphosphate reductase: lytB (BN43_30167), lytB (BN43_70036).
8. Isopentenyl diphosphate <=> Dimethylallyl diphosphate (R01123, EC 5.3.3.2). Catalysed by isopentenyl-diphosphate Delta-isomerase: idi (BN43_30873).

Siroheme biosynthesis, glutamyl-tRNA => siroheme (module M00846, complete in this genome)
1. L-Glutamyl-tRNA(Glu) <=> (S)-4-Amino-5-oxopentanoate. L-Glutamyl-tRNA(Glu) + NADPH + H+ <=> (S)-4-Amino-5-oxopentanoate + tRNA(Glu) + NADP+ (R04109, EC 1.2.1.70). Catalysed by glutamyl-tRNA reductase: hemA (BN43_10554).
2. (S)-4-Amino-5-oxopentanoate <=> 5-Aminolevulinate. 5-Aminolevulinate <=> (S)-4-Amino-5-oxopentanoate (R02272, EC 5.4.3.8). Catalysed by glutamate-1-semialdehyde 2,1-aminomutase: hemL (BN43_10573).
3. 5-Aminolevulinate <=> Porphobilinogen. 2 5-Aminolevulinate <=> Porphobilinogen + 2 H2O (R00036, EC 4.2.1.24). Catalysed by porphobilinogen synthase: hemB (BN43_10557).
4. Porphobilinogen <=> Hydroxymethylbilane. 4 Porphobilinogen + H2O <=> Hydroxymethylbilane + 4 Ammonia (R00084, EC 2.5.1.61). Catalysed by hydroxymethylbilane synthase: hemC (BN43_10555).
5. Hydroxymethylbilane <=> Uroporphyrinogen III. Hydroxymethylbilane <=> Uroporphyrinogen III + H2O (R03165, EC 4.2.1.75). Catalysed by uroporphyrinogen-III synthase: BN43_10294; uroporphyrinogen III methyltransferase / synthase: hemD (BN43_10556).
6. Uroporphyrinogen III <=> Precorrin 2. 2 S-Adenosyl-L-methionine + Uroporphyrinogen III <=> 2 S-Adenosyl-L-homocysteine + Precorrin 2 (R03194, EC 2.1.1.107). Catalysed by uroporphyrin-III C-methyltransferase / precorrin-2 dehydrogenase / sirohydrochlorin ferrochelatase: cysG (BN43_40537); uroporphyrinogen III methyltransferase / synthase: hemD.
7. Precorrin 2 <=> Sirohydrochlorin. Precorrin 2 + NAD+ <=> Sirohydrochlorin + NADH + H+ (R03947, EC 1.3.1.76). Catalysed by uroporphyrin-III C-methyltransferase / precorrin-2 dehydrogenase / sirohydrochlorin ferrochelatase: cysG.
8. Sirohydrochlorin <=> Siroheme. Siroheme + 2 H+ <=> Fe2+ + Sirohydrochlorin (R02864, EC 4.99.1.4). Catalysed by uroporphyrin-III C-methyltransferase / precorrin-2 dehydrogenase / sirohydrochlorin ferrochelatase: cysG.

Glyoxylate cycle (module M00012, complete in this genome)
1. Acetyl-CoA + Oxaloacetate <=> Citrate. Citrate + CoA <=> Acetyl-CoA + H2O + Oxaloacetate (R00351, EC 2.3.3.1, 2.3.3.5). Catalysed by citrate synthase: citA (BN43_20346), gltA (BN43_20354), gltA (BN43_30193).
2. Citrate <=> cis-Aconitate. Citrate <=> cis-Aconitate + H2O (R01325, EC 4.2.1.3). Catalysed by aconitate hydratase: acnA (BN43_30588).
3. cis-Aconitate <=> Isocitrate. Isocitrate <=> cis-Aconitate + H2O (R01900, EC 4.2.1.3). Catalysed by aconitate hydratase: acnA.
4. Isocitrate <=> Glyoxylate. Isocitrate <=> Succinate + Glyoxylate (R00479, EC 4.1.3.1). Catalysed by isocitrate/methylisocitrate lyase: icl (BN43_10506), BN43_31065.
5. Acetyl-CoA + Glyoxylate <=> (S)-Malate. (S)-Malate + CoA <=> Acetyl-CoA + H2O + Glyoxylate (R00472, EC 2.3.3.9). Catalysed by malate synthase: glcB (BN43_30975).
6. (S)-Malate <=> Oxaloacetate. (S)-Malate + NAD+ <=> Oxaloacetate + NADH + H+ (R00342, EC 1.1.1.37). Catalysed by malate dehydrogenase: mdh (BN43_30314).

Threonine biosynthesis, aspartate => homoserine => threonine (module M00018, complete in this genome)
1. L-Aspartate <=> 4-Phospho-L-aspartate. ATP + L-Aspartate <=> ADP + 4-Phospho-L-aspartate (R00480, EC 2.7.2.4). Catalysed by aspartate kinase: ask (BN43_90217).
2. 4-Phospho-L-aspartate <=> L-Aspartate 4-semialdehyde. L-Aspartate 4-semialdehyde + Orthophosphate + NADP+ <=> 4-Phospho-L-aspartate + NADPH + H+ (R02291, EC 1.2.1.11). Catalysed by aspartate-semialdehyde dehydrogenase: asd (BN43_90216).
3. L-Aspartate 4-semialdehyde <=> L-Homoserine. L-Homoserine + NAD+ <=> L-Aspartate 4-semialdehyde + NADH + H+ (R01773, EC 1.1.1.3). Catalysed by homoserine dehydrogenase: thrA (BN43_30382). Alternatively: L-Homoserine + NADP+ <=> L-Aspartate 4-semialdehyde + NADPH + H+ (R01775, EC 1.1.1.3). Catalysed by homoserine dehydrogenase: thrA.
4. L-Homoserine <=> O-Phospho-L-homoserine. ATP + L-Homoserine <=> ADP + O-Phospho-L-homoserine (R01771, EC 2.7.1.39). Catalysed by homoserine kinase: thrB (BN43_30384).
5. O-Phospho-L-homoserine <=> L-Threonine. O-Phospho-L-homoserine + H2O <=> L-Threonine + Orthophosphate (R01466, EC 4.2.3.1). Catalysed by threonine synthase: thrC (BN43_30383).

Ornithine-ammonia cycle (module M00978, complete in this genome)
1. Ammonia <=> L-Glutamine. ATP + L-Glutamate + Ammonia <=> ADP + Orthophosphate + L-Glutamine (R00253, EC 6.3.1.2). Catalysed by glutamine synthetase: glnA (BN43_31020), glnA (BN43_31456), glnA (BN43_31459), glnA (BN43_40554).
2. L-Glutamine <=> Carbamoyl phosphate. 2 ATP + L-Glutamine + HCO3- + H2O <=> 2 ADP + Orthophosphate + L-Glutamate + Carbamoyl phosphate (R00575, EC 6.3.5.5). Catalysed by carbamoyl-phosphate synthase large subunit: carB (BN43_30491); carbamoyl-phosphate synthase small subunit: carA (BN43_30488).
3. Carbamoyl phosphate <=> L-Citrulline. Carbamoyl phosphate + L-Ornithine <=> Orthophosphate + L-Citrulline (R01398, EC 2.1.3.3). Catalysed by ornithine carbamoyltransferase: argF (BN43_30775).
4. L-Citrulline <=> N-(L-Arginino)succinate. ATP + L-Citrulline + L-Aspartate <=> AMP + Diphosphate + N-(L-Arginino)succinate (R01954, EC 6.3.4.5). Catalysed by argininosuccinate synthase: argG (BN43_30777).
5. N-(L-Arginino)succinate <=> L-Arginine. N-(L-Arginino)succinate <=> Fumarate + L-Arginine (R01086, EC 4.3.2.1). Catalysed by argininosuccinate lyase: argH (BN43_30778).
6. L-Arginine <=> CO2 + Ammonia. L-Arginine + 2 H2O <=> L-Ornithine + CO2 + 2 Ammonia (R13308, EC 3.5.3.27). Catalysed by arginine dihydrolase: BN43_31582.

Pantothenate biosynthesis, valine/L-aspartate => pantothenate (module M00119, complete in this genome)
1. L-Valine <=> 3-Methyl-2-oxobutanoic acid. Reaction R01214 (ilvE), as in step 5 of module M00019.
2. 3-Methyl-2-oxobutanoic acid <=> 2-Dehydropantoate. 5,10-Methylenetetrahydrofolate + 3-Methyl-2-oxobutanoic acid + H2O <=> Tetrahydrofolate + 2-Dehydropantoate (R01226, EC 2.1.2.11). Catalysed by 3-methyl-2-oxobutanoate hydroxymethyltransferase: panB (BN43_31463).
3. 2-Dehydropantoate <=> (R)-Pantoate. (R)-Pantoate + NADP+ <=> 2-Dehydropantoate + NADPH + H+ (R02472, EC 1.1.1.169). Catalysed by 2-dehydropantoate 2-reductase: BN43_40246.
4. New starting compound: L-Aspartate <=> beta-Alanine. L-Aspartate <=> beta-Alanine + CO2 (R00489, EC 4.1.1.11, 4.1.1.15). Catalysed by aspartate 1-decarboxylase: panD (BN43_90101); glutamate decarboxylase: gadB (BN43_70099).
5. (R)-Pantoate + beta-Alanine <=> Pantothenate. ATP + (R)-Pantoate + beta-Alanine <=> AMP + Diphosphate + Pantothenate (R02473, EC 6.3.2.1). Catalysed by pantoate--beta-alanine ligase: panC (BN43_90102).

Leucine biosynthesis, 2-oxoisovalerate => 2-oxoisocaproate (module M00432, complete in this genome)
1. 3-Methyl-2-oxobutanoic acid + Acetyl-CoA <=> alpha-Isopropylmalate. alpha-Isopropylmalate + CoA <=> Acetyl-CoA + 3-Methyl-2-oxobutanoic acid + H2O (R01213, EC 2.3.3.13). Catalysed by 2-isopropylmalate synthase: leuA (BN43_90218).
2. alpha-Isopropylmalate <=> (2R,3S)-3-Isopropylmalate. alpha-Isopropylmalate <=> 2-Isopropylmaleate + H2O (R03968, EC 4.2.1.33). Catalysed by 3-isopropylmalate/(R)-2-methylmalate dehydratase large subunit: leuC (BN43_40697); 3-isopropylmalate/(R)-2-methylmalate dehydratase small subunit: leuD (BN43_40696). Then: (2R,3S)-3-Isopropylmalate <=> 2-Isopropylmaleate + H2O (R04001, EC 4.2.1.33). Catalysed by 3-isopropylmalate/(R)-2-methylmalate dehydratase large subunit: leuC; 3-isopropylmalate/(R)-2-methylmalate dehydratase small subunit: leuD.
3. (2R,3S)-3-Isopropylmalate => 4-Methyl-2-oxopentanoate. (2R,3S)-3-Isopropylmalate + NAD+ <=> (2S)-2-Isopropyl-3-oxosuccinate + NADH + H+ (R04426, EC 1.1.1.85). Catalysed by 3-isopropylmalate dehydrogenase: leuB (BN43_40704). Then: 4-Methyl-2-oxopentanoate + CO2 <=> (2S)-2-Isopropyl-3-oxosuccinate (R01652). Non-enzymatic.

dTDP-L-Rha biosynthesis, Glc-1P => dTDP-L-Rha (module M00793, complete in this genome)
1. D-Glucose 1-phosphate <=> dTDP-glucose. dTTP + D-Glucose 1-phosphate <=> Diphosphate + dTDP-glucose (R02328, EC 2.7.7.24). Catalysed by glucose-1-phosphate thymidylyltransferase: rmlA (BN43_10369).
2. dTDP-glucose <=> dTDP-4-oxo-6-deoxy-D-glucose. dTDP-glucose <=> dTDP-4-oxo-6-deoxy-D-glucose + H2O (R06513, EC 4.2.1.46). Catalysed by dTDP-glucose 4,6-dehydratase: rmlB (BN43_70132), rfbB (BN43_90296).
3. dTDP-4-oxo-6-deoxy-D-glucose <=> dTDP-4-dehydro-beta-L-rhamnose (R06514, EC 5.1.3.13). Catalysed by dTDP-4-dehydrorhamnose 3,5-epimerase: rmlC (BN43_70133).
4. dTDP-4-dehydro-beta-L-rhamnose <=> dTDP-L-rhamnose. dTDP-L-rhamnose + NADP+ <=> dTDP-4-dehydro-beta-L-rhamnose + NADPH + H+ (R02777, EC 1.1.1.133). Catalysed by dTDP-4-dehydrorhamnose reductase: rmlD (BN43_60277).

C10-C20 isoprenoid biosynthesis, bacteria (module M00364, complete in this genome)
1. Dimethylallyl diphosphate + Isopentenyl diphosphate <=> Geranyl diphosphate. Dimethylallyl diphosphate + Isopentenyl diphosphate <=> Diphosphate + Geranyl diphosphate (R01658, EC 2.5.1.1). Catalysed by geranylgeranyl diphosphate synthase, type I: grcC (BN43_30014), BN43_31397, idsB (BN43_70037), idsA (BN43_70051).
2. Geranyl diphosphate + Isopentenyl diphosphate <=> trans,trans-Farnesyl diphosphate. Geranyl diphosphate + Isopentenyl diphosphate <=> Diphosphate + trans,trans-Farnesyl diphosphate (R02003, EC 2.5.1.10). Catalysed by geranylgeranyl diphosphate synthase, type I: grcC, BN43_31397, idsB, idsA.
3. trans,trans-Farnesyl diphosphate + Isopentenyl diphosphate <=> Geranylgeranyl diphosphate. trans,trans-Farnesyl diphosphate + Isopentenyl diphosphate <=> Diphosphate + Geranylgeranyl diphosphate (R02061, EC 2.5.1.29). Catalysed by geranylgeranyl diphosphate synthase, type I: grcC, BN43_31397, idsB, idsA.

Ergothioneine biosynthesis, bacteria, histidine => ergothioneine (module M01062, complete in this genome)
1. L-Glutamate + L-Cysteine => gamma-L-Glutamyl-L-cysteine. ATP + L-Glutamate + L-Cysteine <=> ADP + Orthophosphate + gamma-L-Glutamyl-L-cysteine (R00894, EC 6.3.2.2). Catalysed by glutamate---cysteine ligase: BN43_90211.
2. New starting compound: L-Histidine => Hercynine. L-Histidine + 3 S-Adenosyl-L-methionine + H+ <=> Hercynine + 3 S-Adenosyl-L-homocysteine (R01169, EC 2.1.1.44). Catalysed by L-histidine Nalpha-methyltransferase: BN43_90208.
3. gamma-L-Glutamyl-L-cysteine + Hercynine => gamma-L-Glutamyl-S-(hercyn-2-yl)-L-cysteine S-oxide. Hercynine + gamma-L-Glutamyl-L-cysteine + Oxygen <=> gamma-L-Glutamyl-S-(hercyn-2-yl)-L-cysteine S-oxide + H2O (R11013, EC 1.14.99.50). Catalysed by gamma-glutamyl hercynylcysteine S-oxide synthase: BN43_90210.
4. gamma-L-Glutamyl-S-(hercyn-2-yl)-L-cysteine S-oxide => S-(Hercyn-2-yl)-L-cysteine S-oxide. gamma-L-Glutamyl-S-(hercyn-2-yl)-L-cysteine S-oxide + H2O <=> S-(Hercyn-2-yl)-L-cysteine S-oxide + L-Glutamate (R11021, EC 3.5.1.118). Catalysed by gamma-glutamyl hercynylcysteine S-oxide hydrolase: BN43_90209.
5. S-(Hercyn-2-yl)-L-cysteine S-oxide => Ergothioneine. S-(Hercyn-2-yl)-L-cysteine S-oxide + Reduced acceptor <=> Ergothioneine + Pyruvate + Ammonia + Acceptor (R11023, EC 4.4.1.36). Catalysed by hercynylcysteine S-oxide lyase: BN43_90207.

Cysteine biosynthesis, serine => cysteine (module M00021, complete in this genome)
1. L-Serine <=> O-Acetyl-L-serine. L-Serine + Acetyl-CoA <=> O-Acetyl-L-serine + CoA (R00586, EC 2.3.1.30). Catalysed by serine O-acetyltransferase: cysE (BN43_31596).
2. O-Acetyl-L-serine + Hydrogen sulfide <=> L-Cysteine. O-Acetyl-L-serine + Hydrogen sulfide <=> L-Cysteine + Acetate (R00897, EC 2.5.1.47). Catalysed by cysteine synthase: cysK (BN43_31595).

Heme biosynthesis, plants and bacteria, glutamate => heme (module M00121, partly present)
1. L-Glutamate <=> L-Glutamyl-tRNA(Glu). tRNA(Glu) + L-Glutamate + ATP <=> L-Glutamyl-tRNA(Glu) + Diphosphate + AMP (R05578, EC 6.1.1.17). Catalysed by glutamyl-tRNA synthetase: gltS (BN43_40701).
2. L-Glutamyl-tRNA(Glu) <=> (S)-4-Amino-5-oxopentanoate. Reaction R04109 (hemA), as in step 1 of module M00846.
3. (S)-4-Amino-5-oxopentanoate <=> 5-Aminolevulinate. Reaction R02272 (hemL), as in step 2 of module M00846.
4. 5-Aminolevulinate <=> Porphobilinogen. Reaction R00036 (hemB), as in step 3 of module M00846.
5. Porphobilinogen <=> Hydroxymethylbilane. Reaction R00084 (hemC), as in step 4 of module M00846.
6. Hydroxymethylbilane <=> Uroporphyrinogen III. Reaction R03165 (BN43_10294, hemD), as in step 5 of module M00846.
7. Uroporphyrinogen III <=> Coproporphyrinogen III. Uroporphyrinogen III <=> Coproporphyrinogen III + 4 CO2 (R03197, EC 4.1.1.37). Catalysed by uroporphyrinogen decarboxylase: hemE (BN43_40350).
8. Coproporphyrinogen III <=> Protoporphyrinogen IX. Reaction R03220 or R06895. No gene is listed for this step.
9. Protoporphyrinogen IX <=> Protoporphyrin. Protoporphyrinogen IX + 3 Oxygen <=> Protoporphyrin + 3 Hydrogen peroxide (R03222, EC 1.3.3.4). Catalysed by protoporphyrinogen/coproporphyrinogen III oxidase: hemY (BN43_40349).
10. Protoporphyrin <=> Heme. Protoporphyrin + Fe2+ <=> Heme + 2 H+ (R00310, EC 4.98.1.1). Catalysed by protoporphyrin/coproporphyrin ferrochelatase: hemZ (BN43_30598).

Riboflavin biosynthesis, plants and bacteria, GTP => riboflavin/FMN/FAD (module M00125, partly present)
1. GTP <=> 2,5-Diamino-6-(5-phospho-D-ribosylamino)pyrimidin-4(3H)-one. GTP + 4 H2O <=> Formate + 2,5-Diamino-6-(5-phospho-D-ribosylamino)pyrimidin-4(3H)-one + 2 Orthophosphate (R00425, EC 3.5.4.25). Catalysed by 3,4-dihydroxy 2-butanone 4-phosphate synthase / GTP cyclohydrolase II: ribA (BN43_30523), ribA (BN43_31091).
2. 2,5-Diamino-6-(5-phospho-D-ribosylamino)pyrimidin-4(3H)-one <=> 5-Amino-6-(5'-phosphoribosylamino)uracil. 2,5-Diamino-6-(5-phospho-D-ribosylamino)pyrimidin-4(3H)-one + H2O <=> 5-Amino-6-(5'-phosphoribosylamino)uracil + Ammonia (R03459, EC 3.5.4.26). Catalysed by diaminohydroxyphosphoribosylaminopyrimidine deaminase / 5-amino-6-(5-phosphoribosylamino)uracil reductase: ribG (BN43_30517).
3. 5-Amino-6-(5'-phosphoribosylamino)uracil <=> 5-Amino-6-(5'-phospho-D-ribitylamino)uracil. 5-Amino-6-(5'-phospho-D-ribitylamino)uracil + NADP+ <=> 5-Amino-6-(5'-phosphoribosylamino)uracil + NADPH + H+ (R03458, EC 1.1.1.193). Catalysed by diaminohydroxyphosphoribosylaminopyrimidine deaminase / 5-amino-6-(5-phosphoribosylamino)uracil reductase: ribG.
4. 5-Amino-6-(5'-phospho-D-ribitylamino)uracil <=> 5-Amino-6-(1-D-ribitylamino)uracil. Reaction R07280. No gene is listed for this step.
5. New starting compound: D-Ribulose 5-phosphate <=> L-3,4-Dihydroxybutan-2-one 4-phosphate. D-Ribulose 5-phosphate <=> L-3,4-Dihydroxybutan-2-one 4-phosphate + Formate (R07281, EC 4.1.99.12). Catalysed by 3,4-dihydroxy 2-butanone 4-phosphate synthase / GTP cyclohydrolase II: ribA.
6. 5-Amino-6-(1-D-ribitylamino)uracil + L-3,4-Dihydroxybutan-2-one 4-phosphate <=> 6,7-Dimethyl-8-(D-ribityl)lumazine. 5-Amino-6-(1-D-ribitylamino)uracil + L-3,4-Dihydroxybutan-2-one 4-phosphate <=> 6,7-Dimethyl-8-(D-ribityl)lumazine + 2 H2O + Orthophosphate (R04457, EC 2.5.1.78). Catalysed by 6,7-dimethyl-8-ribityllumazine synthase: ribH (BN43_30524).
7. 6,7-Dimethyl-8-(D-ribityl)lumazine <=> Riboflavin. 2 6,7-Dimethyl-8-(D-ribityl)lumazine <=> Riboflavin + 5-Amino-6-(1-D-ribitylamino)uracil (R00066, EC 2.5.1.9). Catalysed by riboflavin synthase: ribC (BN43_30520).
8. Riboflavin <=> FMN. ATP + Riboflavin <=> ADP + FMN (R00549, EC 2.7.1.26). Catalysed by riboflavin kinase / FMN adenylyltransferase: ribF (BN43_40474).
9. FMN <=> FAD. ATP + FMN <=> Diphosphate + FAD (R00161, EC 2.7.7.2). Catalysed by riboflavin kinase / FMN adenylyltransferase: ribF.

Menaquinone biosynthesis, chorismate (+ polyprenyl-PP) => menaquinol (module M00116, partly present)
1. Chorismate <=> Isochorismate (R01717, EC 5.4.4.2). Catalysed by isochorismate synthase: BN43_60220.
2. Isochorismate <=> 2-Succinyl-5-enolpyruvyl-6-hydroxy-3-cyclohexene-1-carboxylate. Isochorismate + 2-Oxoglutarate <=> 2-Succinyl-5-enolpyruvyl-6-hydroxy-3-cyclohexene-1-carboxylate + CO2 (R08165, EC 2.2.1.9). Catalysed by 2-succinyl-5-enolpyruvyl-6-hydroxy-3-cyclohexene-1-carboxylate synthase: menD (BN43_10607).
3. 2-Succinyl-5-enolpyruvyl-6-hydroxy-3-cyclohexene-1-carboxylate <=> (1R,6R)-6-Hydroxy-2-succinylcyclohexa-2,4-diene-1-carboxylate. Reaction R08166. No gene is listed for this step.
4. (1R,6R)-6-Hydroxy-2-succinylcyclohexa-2,4-diene-1-carboxylate <=> 2-Succinylbenzoate. 2-Succinylbenzoate + H2O <=> (1R,6R)-6-Hydroxy-2-succinylcyclohexa-2,4-diene-1-carboxylate (R04031, EC 4.2.1.113). Catalysed by o-succinylbenzoate synthase: menC (BN43_10605).
5. 2-Succinylbenzoate <=> 2-Succinylbenzoyl-CoA. ATP + 2-Succinylbenzoate + CoA <=> AMP + Diphosphate + 2-Succinylbenzoyl-CoA (R04030, EC 6.2.1.26). Catalysed by o-succinylbenzoate---CoA ligase: menE (BN43_10594).
6. 2-Succinylbenzoyl-CoA <=> 1,4-Dihydroxy-2-naphthoyl-CoA. 2-Succinylbenzoyl-CoA <=> 1,4-Dihydroxy-2-naphthoyl-CoA + H2O (R07263, EC 4.1.3.36). Catalysed by naphthoate synthase: menB (BN43_10600).
7. 1,4-Dihydroxy-2-naphthoyl-CoA <=> 1,4-Dihydroxy-2-naphthoate. 1,4-Dihydroxy-2-naphthoyl-CoA + H2O <=> 1,4-Dihydroxy-2-naphthoate + CoA (R07262, EC 3.1.2.28). Catalysed by 1,4-dihydroxy-2-naphthoyl-CoA hydrolase: BN43_30987.
8. 1,4-Dihydroxy-2-naphthoate + all-trans-Polyprenyl diphosphate <=> Demethylmenaquinol. all-trans-Polyprenyl diphosphate + 1,4-Dihydroxy-2-naphthoate <=> Demethylmenaquinol + Diphosphate + CO2 (R10757, EC 2.5.1.74). Catalysed by 1,4-dihydroxy-2-naphthoate polyprenyltransferase: menA (BN43_10585).
9. Demethylmenaquinol <=> Menaquinol. Demethylmenaquinol + S-Adenosyl-L-methionine <=> Menaquinol + S-Adenosyl-L-homocysteine (R09736, EC 2.1.1.163). Catalysed by demethylmenaquinone methyltransferase / 2-methoxy-6-polyprenyl-1,4-benzoquinol methylase: ubiE (BN43_10610).

Lysine biosynthesis, DAP aminotransferase pathway, aspartate => lysine (module M00527, partly present)
1. L-Aspartate <=> 4-Phospho-L-aspartate. Reaction R00480 (ask), as in step 1 of module M00018.
2. 4-Phospho-L-aspartate <=> L-Aspartate 4-semialdehyde. Reaction R02291 (asd), as in step 2 of module M00018.
3. L-Aspartate 4-semialdehyde <=> (2S,4S)-4-Hydroxy-2,3,4,5-tetrahydrodipicolinate. L-Aspartate 4-semialdehyde + Pyruvate <=> (2S,4S)-4-Hydroxy-2,3,4,5-tetrahydrodipicolinate + H2O (R10147, EC 4.3.3.7). Catalysed by 4-hydroxy-tetrahydrodipicolinate synthase: dapA (BN43_40437).
4. (2S,4S)-4-Hydroxy-2,3,4,5-tetrahydrodipicolinate <=> 2,3,4,5-Tetrahydrodipicolinate. 2,3,4,5-Tetrahydrodipicolinate + NAD+ + H2O <=> (2S,4S)-4-Hydroxy-2,3,4,5-tetrahydrodipicolinate + NADH + H+ (R04198, EC 1.17.1.8). Catalysed by 4-hydroxy-tetrahydrodipicolinate reductase: dapB (BN43_40460). Alternatively: 2,3,4,5-Tetrahydrodipicolinate + NADP+ + H2O <=> (2S,4S)-4-Hydroxy-2,3,4,5-tetrahydrodipicolinate + NADPH + H+ (R04199, EC 1.17.1.8). Catalysed by 4-hydroxy-tetrahydrodipicolinate reductase: dapB.
5. 2,3,4,5-Tetrahydrodipicolinate <=> LL-2,6-Diaminoheptanedioate. Reaction R07613. No gene is listed for this step.
6. LL-2,6-Diaminoheptanedioate <=> meso-2,6-Diaminoheptanedioate (R02735, EC 5.1.1.7). Catalysed by diaminopimelate epimerase: dapF (BN43_40406).
7. meso-2,6-Diaminoheptanedioate <=> L-Lysine. meso-2,6-Diaminoheptanedioate <=> L-Lysine + CO2 (R00451, EC 4.1.1.20). Catalysed by diaminopimelate decarboxylase: lysA (BN43_30381).

Shikimate pathway, phosphoenolpyruvate + erythrose-4P => chorismate (module M00022, partly present)
1. Phosphoenolpyruvate + D-Erythrose 4-phosphate <=> 2-Dehydro-3-deoxy-D-arabino-heptonate 7-phosphate. Phosphoenolpyruvate + D-Erythrose 4-phosphate + H2O <=> 2-Dehydro-3-deoxy-D-arabino-heptonate 7-phosphate + Orthophosphate (R01826, EC 2.5.1.54). Catalysed by 3-deoxy-7-phosphoheptulonate synthase: aroH (BN43_31410).
2. 2-Dehydro-3-deoxy-D-arabino-heptonate 7-phosphate <=> 3-Dehydroquinate. 2-Dehydro-3-deoxy-D-arabino-heptonate 7-phosphate <=> 3-Dehydroquinate + Orthophosphate (R03083, EC 4.2.3.4). Catalysed by 3-dehydroquinate synthase: aroB (BN43_40208).
3. 3-Dehydroquinate <=> 3-Dehydroshikimate. 3-Dehydroquinate <=> 3-Dehydroshikimate + H2O (R03084, EC 4.2.1.10). Catalysed by 3-dehydroquinate dehydratase II: aroD (BN43_40207).
4. 3-Dehydroshikimate <=> Shikimate. Reaction R02413. No gene is listed for this step.
5. Shikimate <=> Shikimate 3-phosphate. ATP + Shikimate <=> ADP + Shikimate 3-phosphate (R02412, EC 2.7.1.71). Catalysed by shikimate kinase: aroK (BN43_40209).
6. Shikimate 3-phosphate <=> 5-O-(1-Carboxyvinyl)-3-phosphoshikimate. Phosphoenolpyruvate + Shikimate 3-phosphate <=> Orthophosphate + 5-O-(1-Carboxyvinyl)-3-phosphoshikimate (R03460, EC 2.5.1.19). Catalysed by 3-phosphoshikimate 1-carboxyvinyltransferase: aroA (BN43_60237).
7. 5-O-(1-Carboxyvinyl)-3-phosphoshikimate <=> Chorismate. 5-O-(1-Carboxyvinyl)-3-phosphoshikimate <=> Chorismate + Orthophosphate (R01714, EC 4.2.3.5). Catalysed by chorismate synthase: aroF (BN43_40210).

Tryptophan biosynthesis, chorismate => tryptophan (module M00023, partly present)
1. Chorismate <=> Anthranilate. Chorismate + Ammonia <=> Anthranilate + Pyruvate + H2O (R00985, EC 4.1.3.27). Catalysed by anthranilate synthase component I: trpE (BN43_30724). Alternatively: Chorismate + L-Glutamine <=> Anthranilate + Pyruvate + L-Glutamate (R00986, EC 4.1.3.27). Catalysed by anthranilate synthase component I: trpE.
2. Anthranilate <=> N-(5-Phospho-D-ribosyl)anthranilate. N-(5-Phospho-D-ribosyl)anthranilate + Diphosphate <=> Anthranilate + 5-Phospho-alpha-D-ribose 1-diphosphate (R01073, EC 2.4.2.18). Catalysed by anthranilate phosphoribosyltransferase: trpD (BN43_31425).
3. N-(5-Phospho-D-ribosyl)anthranilate <=> 1-(2-Carboxyphenylamino)-1-deoxy-D-ribulose 5-phosphate (R03509, EC 5.3.1.24). Catalysed by phosphoribosyl isomerase A: hisA.
4. 1-(2-Carboxyphenylamino)-1-deoxy-D-ribulose 5-phosphate <=> Indoleglycerol phosphate. 1-(2-Carboxyphenylamino)-1-deoxy-D-ribulose 5-phosphate <=> Indoleglycerol phosphate + CO2 + H2O (R03508, EC 4.1.1.48). Catalysed by indole-3-glycerol phosphate synthase: trpC (BN43_30726).
5. Indoleglycerol phosphate <=> L-Tryptophan. L-Serine + Indoleglycerol phosphate <=> L-Tryptophan + D-Glyceraldehyde 3-phosphate + H2O (R02722, EC 4.2.1.20). Catalysed by tryptophan synthase alpha chain: trpA (BN43_30728); tryptophan synthase beta chain: trpB (BN43_30727).
